Gut microbiome atlas model msp_0357: Propanoate metabolism
Organism: [Clostridium] sp. CAG:169 (metagenomic species pangenome msp_0357)
8 reactions.
The model file names no subsystems; reactions are grouped by the subsystem or pathway that their identifiers have in BiGG, VMH, KEGG or MetaCyc, so a group may be only a fragment of its pathway.

- NADP + CoA + 3-Oxopropanoate -> NADPH + H+ + Malonyl-CoA in the cytosol. 3-Oxopropanoate:NADP+ oxidoreductase (decarboxylating, (EC 1.2.1.18), no gene assigned.
- Phosphate + H+ + Propionyl-CoA <-> CoA + Propionyl phosphate in the cytosol. acetyl-CoA:phosphate acetyltransferase (EC 2.3.1.8), no gene assigned.
- ADP + Propionyl phosphate -> ATP + H+ + Propionate in the cytosol. ATP:acetate phosphotransferase (EC 2.7.2.1, 2.7.2.15), no gene assigned.
- H2O + 1-Aminocyclopropane-1-carboxylate -> NH3 + 2-Oxobutyrate in the cytosol. 1-Aminocyclopropane-1-carboxylate endolyase (deaminating) (EC 3.5.99.7), no gene assigned.
- Glycerone-phosphate -> Phosphate + H+ + 2-Oxopropanal in the cytosol. Glycerone-phosphate phospho-lyase (EC 4.2.3.3), no gene assigned.
- Lactoyl-CoA <-> H2O + Acrylyl-CoA in the cytosol. Lactoyl-CoA hydro-lyase (EC 4.2.1.54), no gene assigned.
- Propionyl-CoA + Electron-transferring flavoprotein <-> Acrylyl-CoA + Reduced electron-transferring flavoprotein in the cytosol. Propanoyl-CoA:(acceptor) 2,3-oxidoreductase (EC 1.3.99.3), no gene assigned.
- NAD + CoA + 3-Oxo-2-methylpropanoate -> NADH + H+ + L-methylmalonyl-CoA in the cytosol. 3-Oxopropanoate:NAD+ oxidoreductase (decarboxylating, (EC 1.2.1.18), no gene assigned.